One subsystem of created_PA14 (Linelili/Creation_Pipeline), a genome-scale metabolic model of Pseudomonas aeruginosa UCBPP-PA14: 7 reactions and 9 genes.

1. Tyrosyl-tRNA synthetase, EC 6.1.1.1
   ATP + H+ + L-Tyrosine + tRNA(Tyr) → PPi + AMP + L-Tyrosyl-tRNA(Tyr)  (cytosol)
   Genes: PA14_10420 or PA14_08560
   Note: *ASB 03/24/14 - perhaps the subsystem should be Phenylalanine, tyrosine and tryptophan biosynthesis

2. Histidyl-tRNA synthetase, EC 6.1.1.21
   ATP + H+ + L-Histidine + tRNA(His) → PPi + AMP + L-Histidyl-tRNA(His)  (cytosol)
   Genes: PA14_65250 or PA14_14890
   Note: *ASB 03/25/14 - consider changing subsystem to Histidine metabolism

3. Threonyl-tRNA synthetase, EC 6.1.1.3
   ATP + L-Threonine + tRNA(Thr) → PPi + AMP + L-Threonyl-tRNA(Thr)  (cytosol)
   Genes: PA14_28650
   Note: *ASB 03/24/14 - perhaps the subsystem should be Glycine, serine and threonine metabolism

4. Methionyl-tRNA synthetase, EC 6.1.1.10
   ATP + L-Methionine + H+ + tRNA(Met) → PPi + AMP + L-Methionyl-tRNA  (cytosol)
   Genes: PA14_19050
   Note: *ASB 03/25/14 - consider changing subsystem to Cysteine and methionine metabolism

5. Leucyl-tRNA synthetase, EC 6.1.1.4
   ATP + H+ + L-Leucine + tRNA(Leu) → PPi + AMP + L-Leucyl-tRNA  (cytosol)
   Genes: PA14_12230
   Note: *ASB 03/25/14 - consider changing subsystem to Valine, leucine, and isoleucine biosynthesis

6. Tryptophanyl-tRNA synthetase, EC 6.1.1.2
   ATP + L-Tryptophan + H+ + tRNA(Trp) → PPi + AMP + L-Tryptophanyl-tRNA(Trp)  (cytosol)
   Genes: PA14_57670
   Note: *ASB 03/24/14 - perhaps the subsystem should be Tryptophan metabolism

7. Arginyl-tRNA synthetase, EC 6.1.1.19
   ATP + L-Arginine + H+ + tRNA(Arg) → PPi + AMP + L-Arginyl-tRNA  (cytosol)
   Genes: PA14_66750
   Note: *ASB 03/27/14 - Consider changing subsystem to Arginine and proline metabolism

Subsystem: Aminoacyl-tRNA biosynthesis